One subsystem of BV (cumbof/muODE), a genome-scale metabolic model of an organism or community that the file does not name: 8 reactions and 8 genes.

1. ATP:2-dehydro-3-deoxy-D-gluconate 6-phosphotransferase, EC 2.7.1.178, 2.7.1.45
   ATP + 2-keto-3-deoxygluconate => H+ + ADP + 2-Keto-3-deoxy-6-phosphogluconate  (cytosol)
   Genes: CP000139_1_1001 or CP000139_1_2685 or CP000139_1_3086

2. 2-dehydro-3-deoxy-D-gluconate-6-phosphate D-glyceraldehyde-3-phosphate-lyase, EC 4.1.2.55, 4.1.2.14
   2-Keto-3-deoxy-6-phosphogluconate <=> Pyruvate + Glyceraldehyde3-phosphate  (cytosol)

3. 2-dehydro-3-deoxy-D-galactonate-6-phosphate D-glyceraldehyde-3-phosphate-lyase (pyruvate-forming), EC 4.1.2.55, 4.1.2.14
   2-Dehydro-3-deoxy-D-galactonate 6-phosphate <=> Pyruvate + Glyceraldehyde3-phosphate  (cytosol)

4. D-4-Hydroxy-2-oxoglutarate glyoxylate-lyase, EC 4.1.1.112
   (2R)-2-hydroxy-4-oxopentanedioate <=> Pyruvate + Glyoxalate  (cytosol)
   Genes: CP000139_1_2002 or CP000139_1_2514

5. 2-Dehydro-3-deoxy-D-gluconate:NAD+ 5-oxidoreductase, EC 1.1.1.127
   NAD + 2-keto-3-deoxygluconate <=> H+ + NADH + 2,5-Diketo-3-deoxy-D-gluconate  (cytosol)
   Genes: CP000139_1_1123

6. 5-Dehydro-4-deoxy-D-glucuronate ketol-isomerase, EC 5.3.1.17
   5-Dehydro-4-deoxy-D-glucuronate <=> 2,5-Diketo-3-deoxy-D-gluconate  (cytosol)
   Genes: CP000139_1_1124 or CP000139_1_1827

7. 4-deoxy-L-threo-5-hexulose uronate isomerase, EC 5.3.1.17
   5-keto-4-deoxyuronate <=> 2,5-diketo-3-deoxygluconate  (cytosol)
   Genes: CP000139_1_1124 or CP000139_1_1827

8. ATP:2-dehydro-3-deoxy-D-gluconate 6-phosphotransferase, EC 2.7.1.178, 2.7.1.45
   ATP + 2-keto-3-deoxygluconate => H+ + ADP + 2-Dehydro-3-deoxy-D-galactonate 6-phosphate  (cytosol)
   Genes: CP000139_1_1001 or CP000139_1_2685 or CP000139_1_3086

Genes: CP000139_1_1001, CP000139_1_2685, CP000139_1_3086, CP000139_1_1123, CP000139_1_1124, CP000139_1_1827, CP000139_1_2002, CP000139_1_2514

Subsystem: 4-deoxy-L-threo-hex-4-enopyranuronate degradation